One subsystem of Lahtvee2016 - Automatically generated model for S. cerevisiae - osmo600_2 (BioModels MODEL1511100016), a genome-scale metabolic model of Saccharomyces cerevisiae: 18 reactions.

- ATP + L-aspartate → ADP + 4-phospho-L-aspartate in the cytosol. Aspartokinase (EC 2.7.2.4), no gene assigned.
- NADPH + 4-phospho-L-aspartate → NADP(+) + L-aspartate 4-semialdehyde + phosphate in the cytosol. Aspartate-semialdehyde dehydrogenase (EC 1.2.1.11), no gene assigned.
- NADH + L-aspartate 4-semialdehyde → NAD(+) + L-homoserine in the cytosol. Homoserine dehydrogenase (EC 1.1.1.3), no gene assigned.
- ATP + L-homoserine → ADP + O-phospho-L-homoserine in the cytosol. Homoserine kinase (EC 2.7.1.39), no gene assigned.
- O-phospho-L-homoserine + H2O → L-threonine + phosphate in the cytosol. Threonine synthase (EC 4.2.3.1), no gene assigned.
- NAD(+) + L-threonine + H2O → NADH + acetate + glycine in the cytosol. Threonine dehydrogenase (EC 1.1.1.103), no gene assigned.
- tetrahydrofolate + NAD(+) + glycine → 5,10-methylenetetrahydrofolate + NADH + CO2 + NH3 in the cytosol. Aminomethyltransferase, mitochondrial (EC 2.1.2.10), no gene assigned.
- tetrahydrofolate + L-serine ⇌ 5,10-methylenetetrahydrofolate + glycine + H2O in the cytosol. Serine hydroxymethyltransferase, cytosolic (EC 2.1.2.1), no gene assigned.
- acetaldehyde + glycine → L-threonine in the cytosol. Low specificity L-threonine aldolase (EC 4.1.2.5), no gene assigned.
- glyoxylate + L-alanine ⇌ glycine + pyruvate in the cytosol. Alanine--glyoxylate aminotransferase 1 (EC 2.6.1.44), no gene assigned.
- NAD(+) + 3-phospho-D-glycerate → NADH + 3-phosphonooxypyruvate in the cytosol. D-3-phosphoglycerate dehydrogenase 1 (EC 1.1.1.95), no gene assigned.
- 3-phosphonooxypyruvate + L-glutamate → O-phosphoserine + 2-oxoglutarate in the cytosol. Phosphoserine aminotransferase (EC 2.6.1.52), no gene assigned.
- O-phosphoserine + H2O → L-serine + phosphate in the cytosol. Phosphoserine phosphatase (EC 3.1.3.3), no gene assigned.
- L-serine + homocysteine → L-cystathionine + H2O in the cytosol. Cystathionine beta-synthase (EC 4.2.1.22), no gene assigned.
- NADPH + L-aspartate 4-semialdehyde → NADP(+) + L-homoserine in the cytosol. Homoserine dehydrogenase (EC 1.1.1.3), no gene assigned.
- L-threonine → 2-oxobutanoate + NH3 in the mitochondria. Threonine dehydratase, mitochondrial (EC 4.3.1.19), no gene assigned.
- tetrahydrofolate + L-serine ⇌ 5,10-methylenetetrahydrofolate + glycine + H2O in the mitochondria. Serine hydroxymethyltransferase, mitochondrial (EC 2.1.2.1), no gene assigned.
- tetrahydrofolate [mitochondria] + NAD(+) [mitochondria] + glycine [mitochondria] → 5,10-methylenetetrahydrofolate [mitochondria] + NADH [mitochondria] + CO2 [cytosol] + NH3 [cytosol]. Aminomethyltransferase, mitochondrial (EC 2.1.2.10), no gene assigned.

Subsystem: Glycine, serine, and threonine metabolism